One subsystem of 682147.3 (emmamglass/bacterialvaginosis_interactions), a genome-scale metabolic model of Gardnerella vaginalis AMD: 4 reactions and 4 genes.
The model file names no subsystems; reactions are grouped by the subsystem or pathway that their identifiers have in BiGG, VMH, KEGG or MetaCyc, so a group may be only a fragment of its pathway.
Identifiers like gva:HMPREF0424_0886 are KEGG genes, often of other species, which seem to stand in for this genome's matching genes.

- CoA + Pyruvate ⇌ Acetyl-CoA + Formate in the cytosol. Pyruvate Formate Lyase (EC 2.3.1.54), encoded by gva:HMPREF0424_0886.
- NTP + Pyruvate ⇌ NDP + Phosphoenolpyruvate + H+ in the cytosol. NTP:pyruvate O2-phosphotransferase (EC 2.7.1.40), encoded by gva:HMPREF0424_0607.
- H2O + CO2 + Phosphoenolpyruvate ⇌ Phosphate + Oxaloacetate + H+ in the cytosol. Phosphoenolpyruvate Carboxylase (EC 4.1.1.31), encoded by gva:HMPREF0424_0018.
- (R)-S-Lactoylglutathione + H2O ⇌ GSH + D-Lactate + H+ in the cytosol. Glyoxalase Ii (EC 3.1.2.6), encoded by hde:HDEF_2129.

Subsystem: Pyruvate metabolism